A KEGG organism pathway
Organism: Helicobacter ailurogastricus (Prokaryotes > Bacteria > Campylobacterota > Helicobacter)
Projected from a reference pathway through KEGG orthologs, so not all of it need apply to this organism.

Reaction sequence 1
1) D-Fructose 6-phosphate + D-Glyceraldehyde 3-phosphate <=> D-Erythrose 4-phosphate + D-Xylulose 5-phosphate (R01067, EC 2.2.1.1). Catalysed by transketolase: ASB7_13420.
2) D-Erythrose 4-phosphate + D-Fructose 6-phosphate <=> Sedoheptulose 7-phosphate + D-Glyceraldehyde 3-phosphate. Sedoheptulose 7-phosphate + D-Glyceraldehyde 3-phosphate <=> D-Erythrose 4-phosphate + D-Fructose 6-phosphate (R08575, EC 2.2.1.2). Catalysed by transaldolase: tal (ASB7_13010).
3) Sedoheptulose 7-phosphate + D-Glyceraldehyde 3-phosphate <=> D-Ribose 5-phosphate + D-Xylulose 5-phosphate (R01641, EC 2.2.1.1). Catalysed by transketolase: ASB7_13420.
4) D-Xylulose 5-phosphate <=> D-Ribulose 5-phosphate. D-Ribulose 5-phosphate <=> D-Xylulose 5-phosphate (R01529, EC 5.1.3.1). Catalysed by ribulose-phosphate 3-epimerase: ASB7_08740.
5) D-Ribulose 5-phosphate <=> D-Ribose 5-phosphate. D-Ribose 5-phosphate <=> D-Ribulose 5-phosphate (R01056, EC 5.3.1.6). Catalysed by ribose 5-phosphate isomerase B: ASB7_11340.

Reaction sequence 2
1) beta-D-Glucose 6-phosphate <=> D-Glucono-1,5-lactone 6-phosphate. beta-D-Glucose 6-phosphate + NADP+ <=> D-Glucono-1,5-lactone 6-phosphate + NADPH + H+ (R02736, EC 1.1.1.363, 1.1.1.49). Catalysed by glucose-6-phosphate 1-dehydrogenase: zwf (ASB7_14490).
2) D-Glucono-1,5-lactone 6-phosphate <=> 6-Phospho-D-gluconate. D-Glucono-1,5-lactone 6-phosphate + H2O <=> 6-Phospho-D-gluconate (R02035, EC 3.1.1.31). Catalysed by 6-phosphogluconolactonase: pgl (ASB7_14480).
3) 6-Phospho-D-gluconate <=> 2-Dehydro-3-deoxy-6-phospho-D-gluconate. 6-Phospho-D-gluconate <=> 2-Dehydro-3-deoxy-6-phospho-D-gluconate + H2O (R02036, EC 4.2.1.12). Catalysed by phosphogluconate dehydratase: edd (ASB7_14500).
4) 2-Dehydro-3-deoxy-6-phospho-D-gluconate <=> D-Glyceraldehyde 3-phosphate + Pyruvate (R05605, EC 4.1.2.14). Catalysed by 2-dehydro-3-deoxyphosphogluconate aldolase / (4S)-4-hydroxy-2-oxoglutarate aldolase: ASB7_14510.

Reaction sequence 3
1) Acetyl-CoA <=> Acetyl phosphate. Acetyl-CoA + Orthophosphate <=> CoA + Acetyl phosphate (R00230, EC 2.3.1.8). Catalysed by phosphate acetyltransferase: ASB7_12420.
2) Acetyl phosphate <=> Acetate. ATP + Acetate <=> ADP + Acetyl phosphate (R00315, EC 2.7.2.1). Catalysed by acetate kinase: ackA (ASB7_12440).

Reaction sequence 4 (genes listed for only part of it)
1) CO2 + D-Ribulose 1,5-bisphosphate <=> 3-Phospho-D-glycerate. Reaction R00024. No gene is listed for this step.
2) 3-Phospho-D-glycerate <=> 3-Phospho-D-glyceroyl phosphate. ATP + 3-Phospho-D-glycerate <=> ADP + 3-Phospho-D-glyceroyl phosphate (R01512, EC 2.7.2.3). Catalysed by phosphoglycerate kinase: pgk (ASB7_08660).
3) 3-Phospho-D-glyceroyl phosphate <=> D-Glyceraldehyde 3-phosphate. D-Glyceraldehyde 3-phosphate + Orthophosphate + NAD+ <=> 3-Phospho-D-glyceroyl phosphate + NADH + H+ (R01061, EC 1.2.1.12). Catalysed by glyceraldehyde 3-phosphate dehydrogenase (phosphorylating): ASB7_08650.
4) D-Glyceraldehyde 3-phosphate <=> Glycerone phosphate (R01015, EC 5.3.1.1). Catalysed by triosephosphate isomerase (TIM): tpiA (ASB7_00330).
5) D-Glyceraldehyde 3-phosphate + Glycerone phosphate <=> D-Fructose 1,6-bisphosphate. D-Fructose 1,6-bisphosphate <=> Glycerone phosphate + D-Glyceraldehyde 3-phosphate (R01068, EC 4.1.2.13). Catalysed by fructose-bisphosphate aldolase, class II: fba (ASB7_12830).
6) D-Fructose 1,6-bisphosphate <=> D-Fructose 6-phosphate. D-Fructose 1,6-bisphosphate + H2O <=> D-Fructose 6-phosphate + Orthophosphate (R00762, EC 3.1.3.11). Catalysed by fructose-1,6-bisphosphatase I: fbp (ASB7_01640).
7) D-Fructose 6-phosphate + D-Glyceraldehyde 3-phosphate <=> D-Erythrose 4-phosphate + D-Xylulose 5-phosphate. Reaction R01067 (ASB7_13420), as in step 1 of reaction sequence 1.
8) D-Erythrose 4-phosphate + Glycerone phosphate <=> Sedoheptulose 1,7-bisphosphate. Sedoheptulose 1,7-bisphosphate <=> Glycerone phosphate + D-Erythrose 4-phosphate (R01829, EC 4.1.2.13). Catalysed by fructose-bisphosphate aldolase, class II: fba.
9) From the product of step 7: D-Erythrose 4-phosphate + D-Fructose 6-phosphate <=> Sedoheptulose 7-phosphate + D-Glyceraldehyde 3-phosphate. Reaction R08575 (tal), as in step 2 of reaction sequence 1.
10) From the product of step 8: Sedoheptulose 1,7-bisphosphate <=> Sedoheptulose 7-phosphate. Reaction R01845. No gene is listed for this step.
11) Sedoheptulose 7-phosphate + D-Glyceraldehyde 3-phosphate <=> D-Ribose 5-phosphate + D-Xylulose 5-phosphate. Reaction R01641 (ASB7_13420), as in step 3 of reaction sequence 1.
12) D-Ribose 5-phosphate <=> D-Ribulose 5-phosphate. Reaction R01056 (ASB7_11340), as in step 5 of reaction sequence 1.
13) From the product of step 11: D-Xylulose 5-phosphate <=> D-Ribulose 5-phosphate. Reaction R01529 (ASB7_08740), as in step 4 of reaction sequence 1.
14) D-Ribulose 5-phosphate <=> D-Ribulose 1,5-bisphosphate. Reaction R01523. No gene is listed for this step.

Reaction sequence 5 (genes listed for only part of it)
1) beta-D-Glucose 6-phosphate <=> D-Glucono-1,5-lactone 6-phosphate. Reaction R02736 (zwf), as in step 1 of reaction sequence 2. Alternatively: beta-D-Glucose 6-phosphate + NAD+ <=> D-Glucono-1,5-lactone 6-phosphate + NADH + H+ (R10907, EC 1.1.1.363). Catalysed by glucose-6-phosphate 1-dehydrogenase: zwf.
2) D-Glucono-1,5-lactone 6-phosphate <=> 6-Phospho-D-gluconate. Reaction R02035 (pgl), as in step 2 of reaction sequence 2.
3) 6-Phospho-D-gluconate <=> D-Ribulose 5-phosphate. Reaction R01528 or R10221. No gene is listed for this step.
4) D-Ribulose 5-phosphate <=> D-Xylulose 5-phosphate. Reaction R01529 (ASB7_08740), as in step 4 of reaction sequence 1.
5) From the product of step 3: D-Ribulose 5-phosphate <=> D-Ribose 5-phosphate. Reaction R01056 (ASB7_11340), as in step 5 of reaction sequence 1.
6) D-Ribose 5-phosphate + D-Xylulose 5-phosphate <=> Sedoheptulose 7-phosphate + D-Glyceraldehyde 3-phosphate. Reaction R01641 (ASB7_13420), as in step 3 of reaction sequence 1.
7) Sedoheptulose 7-phosphate + D-Glyceraldehyde 3-phosphate <=> D-Erythrose 4-phosphate + D-Fructose 6-phosphate. Reaction R08575 (tal), as in step 2 of reaction sequence 1.
8) D-Erythrose 4-phosphate + D-Xylulose 5-phosphate <=> D-Fructose 6-phosphate + D-Glyceraldehyde 3-phosphate. Reaction R01067 (ASB7_13420), as in step 1 of reaction sequence 1.
9) D-Fructose 6-phosphate <=> alpha-D-Glucose 6-phosphate. alpha-D-Glucose 6-phosphate <=> D-Fructose 6-phosphate (R13199, EC 5.3.1.9). Catalysed by glucose-6-phosphate isomerase: pgi (ASB7_14460).
10) alpha-D-Glucose 6-phosphate <=> beta-D-Glucose 6-phosphate (R02739, EC 5.3.1.9). Catalysed by glucose-6-phosphate isomerase: pgi.

Reaction sequence 6 (genes listed for only part of it)
1) Acetyl-CoA <=> Pyruvate. 2 Reduced ferredoxin + Acetyl-CoA + CO2 + 2 H+ <=> 2 Oxidized ferredoxin + Pyruvate + CoA (R01196, EC 1.2.7.1, 1.2.7.11). Catalysed by pyruvate ferredoxin oxidoreductase alpha subunit: porA (ASB7_01070); pyruvate ferredoxin oxidoreductase beta subunit: ASB7_01050, ASB7_01060; pyruvate ferredoxin oxidoreductase delta subunit: porD (ASB7_01080); pyruvate ferredoxin oxidoreductase gamma subunit: ASB7_01090; 2-oxoglutarate/2-oxoacid ferredoxin oxidoreductase subunit alpha: oorA (ASB7_04070); 2-oxoglutarate/2-oxoacid ferredoxin oxidoreductase subunit beta: oorB (ASB7_04080). Alternatively: Pyruvate + CoA + Oxidized flavodoxin <=> Acetyl-CoA + CO2 + Reduced flavodoxin (R10866, EC 1.2.8.1). Catalysed by pyruvate synthase (flavodoxin) subunit C: ASB7_01090; pyruvate synthase (flavodoxin) subunit D: porD.
2) Pyruvate <=> Phosphoenolpyruvate. ATP + Pyruvate + H2O <=> AMP + Phosphoenolpyruvate + Orthophosphate (R00199, EC 2.7.9.2). Catalysed by pyruvate, water dikinase: ASB7_10450.
3) Phosphoenolpyruvate <=> Oxaloacetate. Orthophosphate + Oxaloacetate <=> H2O + Phosphoenolpyruvate + CO2 (R00345, EC 4.1.1.31). Catalysed by phosphoenolpyruvate carboxylase: ppc (ASB7_02320).
4) Oxaloacetate <=> (S)-Malate. Reaction R00342. No gene is listed for this step.
5) (S)-Malate <=> Fumarate. (S)-Malate <=> Fumarate + H2O (R01082, EC 4.2.1.2). Catalysed by fumarate hydratase, class II: fumC (ASB7_14310).
6) Fumarate <=> Succinate. Quinone + Succinate <=> Hydroquinone + Fumarate (R02164, EC 1.3.5.1). Catalysed by succinate dehydrogenase flavoprotein subunit: frdA (ASB7_00350); succinate dehydrogenase iron-sulfur subunit: frdB (ASB7_00360); succinate dehydrogenase subunit C: frdC (ASB7_00340).
7) Succinate <=> Succinyl-CoA. Reaction R00405. No gene is listed for this step.
8) Succinyl-CoA <=> 2-Oxoglutarate. 2 Reduced ferredoxin + Succinyl-CoA + CO2 + 2 H+ <=> 2 Oxidized ferredoxin + 2-Oxoglutarate + CoA (R01197, EC 1.2.7.11, 1.2.7.3). Catalysed by 2-oxoglutarate/2-oxoacid ferredoxin oxidoreductase subunit alpha: oorA; 2-oxoglutarate/2-oxoacid ferredoxin oxidoreductase subunit beta: oorB; 2-oxoglutarate ferredoxin oxidoreductase subunit delta: oorD (ASB7_04060); 2-oxoglutarate ferredoxin oxidoreductase subunit gamma: oorC (ASB7_04090).
9) 2-Oxoglutarate <=> Isocitrate. Isocitrate + NADP+ <=> 2-Oxoglutarate + CO2 + NADPH + H+ (R00267, EC 1.1.1.42). Catalysed by isocitrate dehydrogenase: icd (ASB7_02850).
10) Isocitrate <=> cis-Aconitate. Isocitrate <=> cis-Aconitate + H2O (R01900, EC 4.2.1.3). Catalysed by aconitate hydratase 2 / 2-methylisocitrate dehydratase: acnB (ASB7_04760).
11) cis-Aconitate <=> Citrate. Citrate <=> cis-Aconitate + H2O (R01325, EC 4.2.1.3). Catalysed by aconitate hydratase 2 / 2-methylisocitrate dehydratase: acnB.
12) Citrate <=> (3S)-Citryl-CoA. Reaction R01322. No gene is listed for this step.
13) (3S)-Citryl-CoA <=> Oxaloacetate + Acetyl-CoA. Reaction R00354. No gene is listed for this step.

Reaction sequence 7 (genes listed for only part of it)
1) Oxaloacetate + Propanoyl-CoA <=> 2-Methylcitrate. Reaction R00931. No gene is listed for this step.
2) 2-Methylcitrate <=> 2-Methyl-trans-aconitate. Reaction R11263. No gene is listed for this step.
3) 2-Methyl-trans-aconitate <=> (Z)-But-2-ene-1,2,3-tricarboxylate. Reaction R11264. No gene is listed for this step.
Alternative to steps 2-3: 2-Methylcitrate <=> (Z)-But-2-ene-1,2,3-tricarboxylate. 2-Methylcitrate <=> (Z)-But-2-ene-1,2,3-tricarboxylate + H2O (R04424, EC 4.2.1.79). Catalysed by 2-methylcitrate dehydratase: prpD (ASB7_08240).
4) (Z)-But-2-ene-1,2,3-tricarboxylate <=> (2S,3R)-3-Hydroxybutane-1,2,3-tricarboxylate. (2S,3R)-3-Hydroxybutane-1,2,3-tricarboxylate <=> (Z)-But-2-ene-1,2,3-tricarboxylate + H2O (R04425, EC 4.2.1.99). Catalysed by aconitate hydratase 2 / 2-methylisocitrate dehydratase: acnB.
5) (2S,3R)-3-Hydroxybutane-1,2,3-tricarboxylate <=> Succinate. Reaction R00409. No gene is listed for this step.
6) Succinate <=> Fumarate. Reaction R02164 (frdA, frdB, frdC), as in step 6 of reaction sequence 6.
7) Fumarate <=> (S)-Malate. Reaction R01082 (fumC), as in step 5 of reaction sequence 6.
8) (S)-Malate <=> Oxaloacetate. (S)-Malate + Quinone <=> Oxaloacetate + Hydroquinone (R00361, EC 1.1.5.4). Catalysed by malate dehydrogenase (quinone): mqo (ASB7_07360).

Further reactions
Acetyl-CoA <=> Malonyl-CoA. ATP + Acetyl-CoA + HCO3- <=> ADP + Orthophosphate + Malonyl-CoA (R00742, EC 6.4.1.2). Catalysed by acetyl-CoA carboxylase, biotin carboxylase subunit: ASB7_01870, ASB7_05000; acetyl-CoA carboxylase carboxyl transferase subunit alpha: accA (ASB7_05090); acetyl-CoA carboxylase carboxyl transferase subunit beta: accD (ASB7_11060); acetyl-CoA carboxylase biotin carboxyl carrier protein: ASB7_01880, ASB7_05010.
Acetoacetyl-CoA <=> Acetyl-CoA. 2 Acetyl-CoA <=> CoA + Acetoacetyl-CoA (R00238, EC 2.3.1.9). Catalysed by acetyl-CoA C-acetyltransferase: atoB (ASB7_07460).
2-Hydroxymuconate <=> gamma-Oxalocrotonate (R03966, EC 5.3.2.6). Catalysed by 4-oxalocrotonate tautomerase: ASB7_10030.
2-Hydroxy-5-methyl-cis,cis-muconate <=> 2-Oxo-5-methyl-cis-muconate (R05389, EC 5.3.2.6). Catalysed by 4-oxalocrotonate tautomerase: ASB7_10030.
Oxaloacetate + Acetyl-CoA <=> Citrate. Citrate + CoA <=> Acetyl-CoA + H2O + Oxaloacetate (R00351, EC 2.3.3.1). Catalysed by citrate synthase: gltA (ASB7_02840).
Isocitrate <=> Oxalosuccinate. Isocitrate + NADP+ <=> Oxalosuccinate + NADPH + H+ (R01899, EC 1.1.1.42). Catalysed by isocitrate dehydrogenase: icd.
Oxalosuccinate <=> 2-Oxoglutarate. Oxalosuccinate <=> 2-Oxoglutarate + CO2 (R00268, EC 1.1.1.42). Catalysed by isocitrate dehydrogenase: icd.
2-Oxoglutarate <=> L-Glutamate. L-Glutamate + NADP+ + H2O <=> 2-Oxoglutarate + Ammonia + NADPH + H+ (R00248, EC 1.4.1.4). Catalysed by glutamate dehydrogenase (NADP+): ASB7_05140.
5-Oxopentanoate <=> Glutarate. 5-Oxopentanoate + NAD+ + H2O <=> Glutarate + NADH + H+ (R02401, EC 1.2.1.20). Catalysed by succinate-semialdehyde dehydrogenase / glutarate-semialdehyde dehydrogenase: ASB7_03360.
Glutarate + 2-Oxoglutarate <=> (S)-2-Hydroxyglutarate + Succinate. Glutarate + 2-Oxoglutarate + Oxygen <=> (S)-2-Hydroxyglutarate + Succinate + CO2 (R12216, EC 1.14.11.64). Catalysed by glutarate dioxygenase: csiD (ASB7_01760).
(S)-2-Hydroxyglutarate <=> 2-Oxoglutarate. (S)-2-Hydroxyglutarate + Quinone <=> 2-Oxoglutarate + Hydroquinone (R12217, EC 1.1.5.13). Catalysed by (S)-2-hydroxyglutarate dehydrogenase: ASB7_01770.
Glycine <=> L-Serine. 5,10-Methylenetetrahydrofolate + Glycine + H2O <=> Tetrahydrofolate + L-Serine (R00945, EC 2.1.2.1). Catalysed by glycine hydroxymethyltransferase: glyA (ASB7_00070).
2-Phospho-D-glycerate <=> Phosphoenolpyruvate. 2-Phospho-D-glycerate <=> Phosphoenolpyruvate + H2O (R00658, EC 4.2.1.11). Catalysed by enolase 1/2/3: eno (ASB7_12400).
10-Formyltetrahydrofolate <=> 5,10-Methenyltetrahydrofolate. 5,10-Methenyltetrahydrofolate + H2O <=> 10-Formyltetrahydrofolate + H+ (R01655, EC 3.5.4.9). Catalysed by methylenetetrahydrofolate dehydrogenase (NADP+) / methenyltetrahydrofolate cyclohydrolase: folD (ASB7_11360).
5,10-Methenyltetrahydrofolate <=> 5,10-Methylenetetrahydrofolate. 5,10-Methylenetetrahydrofolate + NADP+ <=> 5,10-Methenyltetrahydrofolate + NADPH (R01220, EC 1.5.1.5). Catalysed by methylenetetrahydrofolate dehydrogenase (NADP+) / methenyltetrahydrofolate cyclohydrolase: folD.
L-Aspartate <=> 4-Phospho-L-aspartate. ATP + L-Aspartate <=> ADP + 4-Phospho-L-aspartate (R00480, EC 2.7.2.4). Catalysed by aspartate kinase: lysC (ASB7_02970).
4-Phospho-L-aspartate <=> L-Aspartate 4-semialdehyde. L-Aspartate 4-semialdehyde + Orthophosphate + NADP+ <=> 4-Phospho-L-aspartate + NADPH + H+ (R02291, EC 1.2.1.11). Catalysed by aspartate-semialdehyde dehydrogenase: asd (ASB7_06600).
Hydroxylamine <=> Nitrite. Hydroxylamine + H2O + 4 Ferricytochrome c <=> Nitrite + 4 Ferrocytochrome c + 5 H+ (R10164, EC 1.7.2.6). Catalysed by hydroxylamine dehydrogenase: ASB7_09160.
Nitrite <=> Nitrate. Nitrite + Acceptor + H2O <=> Nitrate + Reduced acceptor (R00798, EC 1.7.99.-). Catalysed by nitrate reductase (cytochrome): napA (ASB7_03250); nitrate reductase (cytochrome), electron transfer subunit: napB (ASB7_10990).
Acetaldehyde <=> Acetate. Acetaldehyde + NADP+ + H2O <=> Acetate + NADPH + H+ (R00711, EC 1.2.1.-). Catalysed by aldehyde dehydrogenase: aldA (ASB7_16350).
Glycolate <=> Glyoxylate. Glycolate + Oxygen <=> Glyoxylate + Hydrogen peroxide (R00475, EC 1.1.3.15). Catalysed by glycolate dehydrogenase FAD-linked subunit: ASB7_01010.
Glycolate <=> Glyoxylate. Glycolate + Acceptor <=> Glyoxylate + Reduced acceptor (R00476, EC 1.1.99.14). Catalysed by glycolate dehydrogenase FAD-linked subunit: ASB7_01010.
Succinate semialdehyde <=> Succinate. Succinate semialdehyde + NAD+ + H2O <=> Succinate + NADH + H+ (R00713, EC 1.2.1.16). Catalysed by succinate-semialdehyde dehydrogenase / glutarate-semialdehyde dehydrogenase: ASB7_03360.
Succinate semialdehyde <=> Succinate. Succinate semialdehyde + NADP+ + H2O <=> Succinate + NADPH + H+ (R00714, EC 1.2.1.16, 1.2.1.79). Catalysed by succinate-semialdehyde dehydrogenase / glutarate-semialdehyde dehydrogenase: ASB7_03360.
L-Glutamate <=> 4-Aminobutanoate. L-Glutamate <=> 4-Aminobutanoate + CO2 (R00261, EC 4.1.1.15). Catalysed by glutamate decarboxylase: gadB (ASB7_06990).
4-Aminobutanoate <=> Succinate semialdehyde. 4-Aminobutanoate + 2-Oxoglutarate <=> Succinate semialdehyde + L-Glutamate (R01648, EC 2.6.1.19). Catalysed by 4-aminobutyrate aminotransferase: ASB7_03380.
L-Glutamate <=> L-Glutamyl-tRNA(Glu). tRNA(Glu) + L-Glutamate + ATP <=> L-Glutamyl-tRNA(Glu) + Diphosphate + AMP (R05578, EC 6.1.1.17). Catalysed by glutamyl-tRNA synthetase: gltX2 (ASB7_05570), gltX1 (ASB7_05680).
L-Glutamyl-tRNA(Glu) <=> (S)-4-Amino-5-oxopentanoate. L-Glutamyl-tRNA(Glu) + NADPH + H+ <=> (S)-4-Amino-5-oxopentanoate + tRNA(Glu) + NADP+ (R04109, EC 1.2.1.70). Catalysed by glutamyl-tRNA reductase: hemA (ASB7_12700).
(S)-4-Amino-5-oxopentanoate <=> 5-Aminolevulinate. 5-Aminolevulinate <=> (S)-4-Amino-5-oxopentanoate (R02272, EC 5.4.3.8). Catalysed by glutamate-1-semialdehyde 2,1-aminomutase: hemL (ASB7_06500).
5-Aminolevulinate <=> Porphobilinogen. 2 5-Aminolevulinate <=> Porphobilinogen + 2 H2O (R00036, EC 4.2.1.24). Catalysed by porphobilinogen synthase: hemB (ASB7_02390).
Porphobilinogen <=> Hydroxymethylbilane. 4 Porphobilinogen + H2O <=> Hydroxymethylbilane + 4 Ammonia (R00084, EC 2.5.1.61). Catalysed by hydroxymethylbilane synthase: hemC (ASB7_12730).
3-Phospho-D-glycerate <=> 3-Phosphonooxypyruvate. 3-Phospho-D-glycerate + NAD+ <=> 3-Phosphonooxypyruvate + NADH + H+ (R01513, EC 1.1.1.95). Catalysed by D-3-phosphoglycerate dehydrogenase / 2-oxoglutarate reductase: ASB7_08280.
D-Ribose 5-phosphate <=> 5-Phospho-alpha-D-ribose 1-diphosphate. ATP + D-Ribose 5-phosphate <=> AMP + 5-Phospho-alpha-D-ribose 1-diphosphate (R01049, EC 2.7.6.1). Catalysed by ribose-phosphate pyrophosphokinase: prs (ASB7_11200).
L-Serine <=> O-Acetyl-L-serine. L-Serine + Acetyl-CoA <=> O-Acetyl-L-serine + CoA (R00586, EC 2.3.1.30). Catalysed by serine O-acetyltransferase: cysE (ASB7_07710).
Hydrogen sulfide + O-Acetyl-L-serine <=> Acetate + L-Cysteine. O-Acetyl-L-serine + Hydrogen sulfide <=> L-Cysteine + Acetate (R00897, EC 2.5.1.47). Catalysed by cysteine synthase: cysM (ASB7_01740), cysK1 (ASB7_07720).
L-Serine <=> 5,10-Methylenetetrahydromethanopterin. L-Serine + 5,6,7,8-Tetrahydromethanopterin <=> 5,10-Methylenetetrahydromethanopterin + Glycine + H2O (R09099, EC 2.1.2.1). Catalysed by glycine hydroxymethyltransferase: glyA.
2-Phospho-D-glycerate <=> 3-Phospho-D-glycerate (R01518, EC 5.4.2.12). Catalysed by 2,3-bisphosphoglycerate-independent phosphoglycerate mutase: gpmI (ASB7_01590).
alpha-D-Glucose 6-phosphate <=> beta-D-Fructose 6-phosphate (R02740, EC 5.3.1.9). Catalysed by glucose-6-phosphate isomerase: pgi.
4-Hydroxybenzoate <=> Phenol. 4-Hydroxybenzoate <=> Phenol + CO2 (R01238, EC 4.1.1.61). Catalysed by flavin prenyltransferase: ubiX (ASB7_14220).
Formate <=> CO2. Formate + NAD+ <=> H+ + CO2 + NADH (R00519, EC 1.17.1.9). Catalysed by formate dehydrogenase major subunit: fdhA (ASB7_05880); formate dehydrogenase iron-sulfur subunit: fdhB (ASB7_05870); formate dehydrogenase subunit gamma: fdhC (ASB7_05860).
L-Aspartate 4-semialdehyde <=> (2S,4S)-4-Hydroxy-2,3,4,5-tetrahydrodipicolinate. L-Aspartate 4-semialdehyde + Pyruvate <=> (2S,4S)-4-Hydroxy-2,3,4,5-tetrahydrodipicolinate + H2O (R10147, EC 4.3.3.7). Catalysed by 4-hydroxy-tetrahydrodipicolinate synthase: dapA (ASB7_10890).
Urea <=> HCO3- + Ammonia. Urea + 2 H2O <=> HCO3- + 2 Ammonia (R13420, EC 3.5.1.5). Catalysed by urease subunit alpha: ureB (ASB7_07240); urease subunit gamma/beta: ureA (ASB7_07260).
Ammonia <=> L-Glutamine. ATP + L-Glutamate + Ammonia <=> ADP + Orthophosphate + L-Glutamine (R00253, EC 6.3.1.2). Catalysed by glutamine synthetase: glnA (ASB7_03740).
Acrylic acid <=> Acrylamide. Acrylic acid + Ammonia <=> Acrylamide + H2O (R05551, EC 3.5.1.4). Catalysed by amidase: amiE (ASB7_11480).
D-Glucose 1-phosphate <=> UDP-glucose. UTP + D-Glucose 1-phosphate <=> Diphosphate + UDP-glucose (R00289, EC 2.7.7.9). Catalysed by UTP--glucose-1-phosphate uridylyltransferase: ASB7_05540.
O-Phospho-L-serine <=> L-Serine. O-Phospho-L-serine + H2O <=> L-Serine + Orthophosphate (R00582, EC 3.1.3.3). Catalysed by phosphoserine phosphatase: ASB7_01230.
Ethanol <=> Acetaldehyde. Ethanol + NADP+ <=> Acetaldehyde + NADPH + H+ (R00746, EC 1.1.1.2). Catalysed by alcohol dehydrogenase (NADP+): ASB7_14010.
Ethanol <=> Acetaldehyde. Ethanol + NAD+ <=> Acetaldehyde + NADH + H+ (R00754, EC 1.1.1.1). Catalysed by alcohol dehydrogenase, propanol-preferring: ASB7_16340.
D-Fructose 1-phosphate <=> Glycerone phosphate. D-Fructose 1-phosphate <=> Glycerone phosphate + D-Glyceraldehyde (R02568, EC 4.1.2.13). Catalysed by fructose-bisphosphate aldolase, class II: fba.
D-Glucono-1,5-lactone <=> D-Gluconic acid. D-Glucono-1,5-lactone + H2O <=> D-Gluconic acid (R01519, EC 3.1.1.17). Catalysed by gluconolactonase: ASB7_09950.
beta-D-Glucose <=> beta-D-Glucose 6-phosphate. ATP + beta-D-Glucose <=> ADP + beta-D-Glucose 6-phosphate (R01600, EC 2.7.1.2). Catalysed by glucokinase: glk (ASB7_14470).
alpha-D-Glucose <=> alpha-D-Glucose 6-phosphate. ATP + alpha-D-Glucose <=> ADP + alpha-D-Glucose 6-phosphate (R01786, EC 2.7.1.2). Catalysed by glucokinase: glk.
D-Glucose 1-phosphate <=> alpha-D-Glucose 6-phosphate (R00959, EC 5.4.2.2). Catalysed by phosphomannomutase / phosphoglucomutase: algC (ASB7_12630).
L-Homoserine <=> O-Phospho-L-homoserine. ATP + L-Homoserine <=> ADP + O-Phospho-L-homoserine (R01771, EC 2.7.1.39). Catalysed by homoserine kinase: thrB (ASB7_10090).
O-Phospho-L-homoserine <=> L-Threonine. O-Phospho-L-homoserine + H2O <=> L-Threonine + Orthophosphate (R01466, EC 4.2.3.1). Catalysed by threonine synthase: thrC (ASB7_01960).
L-Homoserine <=> L-Aspartate 4-semialdehyde. L-Homoserine + NAD+ <=> L-Aspartate 4-semialdehyde + NADH + H+ (R01773, EC 1.1.1.3). Catalysed by homoserine dehydrogenase: ASB7_02460.
L-Homoserine <=> L-Aspartate 4-semialdehyde. L-Homoserine + NADP+ <=> L-Aspartate 4-semialdehyde + NADPH + H+ (R01775, EC 1.1.1.3). Catalysed by homoserine dehydrogenase: ASB7_02460.
epsilon-Caprolactone <=> 6-Hydroxyhexanoic acid. epsilon-Caprolactone + H2O <=> 6-Hydroxyhexanoic acid (R03751, EC 3.1.1.17). Catalysed by gluconolactonase: ASB7_09950.
N-Succinyl-LL-2,6-diaminoheptanedioate <=> LL-2,6-Diaminoheptanedioate. N-Succinyl-LL-2,6-diaminoheptanedioate + H2O <=> Succinate + LL-2,6-Diaminoheptanedioate (R02734, EC 3.5.1.18). Catalysed by succinyl-diaminopimelate desuccinylase: dapE (ASB7_09260).
LL-2,6-Diaminoheptanedioate <=> meso-2,6-Diaminoheptanedioate (R02735, EC 5.1.1.7). Catalysed by diaminopimelate epimerase: dapF (ASB7_05670).
meso-2,6-Diaminoheptanedioate <=> L-Lysine. meso-2,6-Diaminoheptanedioate <=> L-Lysine + CO2 (R00451, EC 4.1.1.20). Catalysed by diaminopimelate decarboxylase: ASB7_04100.
L-Fuculose 1-phosphate <=> (S)-Lactaldehyde + Glycerone phosphate. L-Fuculose 1-phosphate <=> Glycerone phosphate + (S)-Lactaldehyde (R02262, EC 4.1.2.17). Catalysed by L-fuculose-phosphate aldolase: ASB7_15070.
2-Carboxy-2,5-dihydro-5-oxofuran-2-acetate <=> 2-Oxo-2,3-dihydrofuran-5-acetate. 2-Carboxy-2,5-dihydro-5-oxofuran-2-acetate <=> 2-Oxo-2,3-dihydrofuran-5-acetate + CO2 (R03470, EC 4.1.1.44). Catalysed by 4-carboxymuconolactone decarboxylase: ASB7_02260.
D-Allose 6-phosphate <=> D-Allulose 6-phosphate (R09030, EC 5.3.1.6). Catalysed by ribose 5-phosphate isomerase B: ASB7_11340.
2,3,4,5-Tetrahydrodipicolinate <=> (2S,4S)-4-Hydroxy-2,3,4,5-tetrahydrodipicolinate. 2,3,4,5-Tetrahydrodipicolinate + NAD+ + H2O <=> (2S,4S)-4-Hydroxy-2,3,4,5-tetrahydrodipicolinate + NADH + H+ (R04198, EC 1.17.1.8). Catalysed by 4-hydroxy-tetrahydrodipicolinate reductase: dapB (ASB7_02510).
2,3,4,5-Tetrahydrodipicolinate <=> (2S,4S)-4-Hydroxy-2,3,4,5-tetrahydrodipicolinate. 2,3,4,5-Tetrahydrodipicolinate + NADP+ + H2O <=> (2S,4S)-4-Hydroxy-2,3,4,5-tetrahydrodipicolinate + NADPH + H+ (R04199, EC 1.17.1.8). Catalysed by 4-hydroxy-tetrahydrodipicolinate reductase: dapB.
2,3,4,5-Tetrahydrodipicolinate <=> N-Succinyl-2-L-amino-6-oxoheptanedioate. Succinyl-CoA + 2,3,4,5-Tetrahydrodipicolinate + H2O <=> CoA + N-Succinyl-2-L-amino-6-oxoheptanedioate (R04365, EC 2.3.1.117). Catalysed by 2,3,4,5-tetrahydropyridine-2,6-dicarboxylate N-succinyltransferase: dapD (ASB7_00580).
trans-3-Chloro-2-propene-1-ol <=> trans-3-Chloroallyl aldehyde. trans-3-Chloro-2-propene-1-ol + NAD+ <=> trans-3-Chloroallyl aldehyde + NADH + H+ (R05233, EC 1.1.1.1). Catalysed by alcohol dehydrogenase, propanol-preferring: ASB7_16340.
cis-3-Chloro-2-propene-1-ol <=> cis-3-Chloroallyl aldehyde. cis-3-Chloro-2-propene-1-ol + NAD+ <=> cis-3-Chloroallyl aldehyde + NADH + H+ (R05234, EC 1.1.1.1). Catalysed by alcohol dehydrogenase, propanol-preferring: ASB7_16340.
1-Hydroxymethylnaphthalene <=> 1-Naphthaldehyde. 1-Hydroxymethylnaphthalene + NAD+ <=> 1-Naphthaldehyde + NADH + H+ (R06917, EC 1.1.1.1). Catalysed by alcohol dehydrogenase, propanol-preferring: ASB7_16340.
(2-Naphthyl)methanol <=> 2-Naphthaldehyde. (2-Naphthyl)methanol + NAD+ <=> 2-Naphthaldehyde + NADH + H+ (R06927, EC 1.1.1.1). Catalysed by alcohol dehydrogenase, propanol-preferring: ASB7_16340.
2-Phenylacetamide <=> Phenylacetic acid. 2-Phenylacetamide + H2O <=> Phenylacetic acid + Ammonia (R02540, EC 3.5.1.4). Catalysed by amidase: amiE.
Benzamide <=> Benzoate. Benzamide + H2O <=> Benzoate + Ammonia (R05590, EC 3.5.1.4). Catalysed by amidase: amiE.
2,4-Diamino-6-nitrotoluene <=> 2,4-Diamino-6-hydroxylaminotoluene (R08034, EC 1.2.7.1). Catalysed by pyruvate ferredoxin oxidoreductase alpha subunit: porA; pyruvate ferredoxin oxidoreductase beta subunit: ASB7_01050, ASB7_01060; pyruvate ferredoxin oxidoreductase delta subunit: porD; pyruvate ferredoxin oxidoreductase gamma subunit: ASB7_01090.
Guanidine <=> Carboxyguanidine. ATP + Guanidine + HCO3- <=> ADP + Orthophosphate + Carboxyguanidine (R13626, EC 6.3.4.26). Catalysed by urea/guanidine carboxylase: ASB7_04990.

This pathway is Microbial metabolism in diverse environments - Helicobacter ailurogastricus.
KEGG pathway hail01120
Class: Pathway map

Modules complete in this genome
Pentose phosphate pathway, non-oxidative phase, fructose-6P => ribose-5P (M00007)
Entner-Doudoroff pathway, glucose-6P => glyceraldehyde-3P + pyruvate (M00008)
Phosphate acetyltransferase-acetate kinase pathway, acetyl-CoA => acetate (M00579)

Related pathways
Glycolysis / Gluconeogenesis; Citrate cycle (TCA cycle); Pentose phosphate pathway; Fructose and mannose metabolism; Purine metabolism; Glycine, serine and threonine metabolism; Lysine biosynthesis; Lysine degradation; Tyrosine metabolism; Phenylalanine metabolism; Benzoate degradation; Pyruvate metabolism; Chloroalkane and chloroalkene degradation; Naphthalene degradation; Aminobenzoate degradation; Glyoxylate and dicarboxylate metabolism; Styrene degradation; Methane metabolism; Carbon fixation by Calvin cycle; Other carbon fixation pathways; Vitamin B6 metabolism; Nicotinate and nicotinamide metabolism; Atrazine degradation; Nitrogen metabolism; Sulfur metabolism
